Nitrogen Metabolism in Escherichia coli str. K-12 substr. MG1655
Subsystem of Orth2011_E.coli_MetabolicNetwork (yashjonjale/iGEM-IITB), a genome-scale metabolic model of Escherichia coli str. K-12 substr. MG1655. It holds 13 reactions and 16 genes.

- Dopamine + H2O + O2 => 3,4-Dihydroxyphenylacetaldehyde + Hydrogen peroxide + Ammonium in the periplasm. 4-(2-Aminoethyl)-1,2-benzenediol:oxygen oxidoreductase(deaminating)(flavin-containing) (EC 1.4.3.6), encoded by tynA [b1386].
- Allantoin + H2O => Allantoate + H+ in the cytoplasm. allantoinase (EC 3.5.2.5), encoded by allB [b0512].
- Cyanate + 3 H+ + Bicarbonate => 2 CO2 + Ammonium in the cytoplasm. Cyanate aminohydrolase (EC 4.2.1.104), encoded by cynS [b0340].
- H+ + NADH + 2 Nitric oxide => H2O + Nitrous oxide + NAD+ in the cytoplasm. NADH:flavorubredoxin oxidoreductase (EC 1.7.1.14), encoded by norV [b2710] and norW [b2711].
- Ubiquinol-8 [cytoplasm] + Nitrate [periplasm] => Ubiquinone-8 [cytoplasm] + H2O [periplasm] + Nitrite [periplasm]. Nitrate reductase (Ubiquinol-8) (EC 1.7.99.4), encoded by napB [b2203] and napA [b2206] and napC [b2202] and napG [b2205] and napH [b2204].
- 3 Ubiquinol-8 [cytoplasm] + 2 H+ [periplasm] + Nitrite [periplasm] => 3 Ubiquinone-8 [cytoplasm] + 2 H2O [periplasm] + Ammonium [periplasm]. nitrite Reductase (Ubiquinole-8, periplasm), encoded by nrfA [b4070] and nrfB [b4071] and nrfC [b4072] and nrfD [b4073].
- 3 Menaquinol 8 [cytoplasm] + 2 H+ [periplasm] + Nitrite [periplasm] => 3 Menaquinone 8 [cytoplasm] + 2 H2O [periplasm] + Ammonium [periplasm]. nitrite Reductase (Menaquinole-8, periplasm), encoded by nrfA [b4070] and nrfB [b4071] and nrfC [b4072] and nrfD [b4073].
- Menaquinol 8 [cytoplasm] + Nitrate [periplasm] => Menaquinone 8 [cytoplasm] + H2O [periplasm] + Nitrite [periplasm]. Nitrate reductase (Menaquinol-8) (periplasm) (EC 1.7.99.4), encoded by napB [b2203] and napA [b2206] and napC [b2202].
- NADH + 2 Nitric oxide + 2 O2 => H+ + NAD+ + 2 Nitrate in the cytoplasm. nitric oxide dioxygenase (EC 1.14.12.17), encoded by hmp [b2552].
- NADPH + 2 Nitric oxide + 2 O2 => H+ + NADP+ + 2 Nitrate in the cytoplasm. nitric oxide dioxygenase (EC 1.14.12.17), encoded by hmp [b2552].
- H2O + O2 + Phenethylamine => Hydrogen peroxide + Ammonium + Phenylacetaldehyde in the periplasm. Phenethylamine oxidase (EC 1.4.3.6), encoded by tynA [b1386].
- H2O + O2 + Tyramine => 4-Hydroxyphenylacetaldehyde + Hydrogen peroxide + Ammonium in the periplasm. Tyramine:oxygen oxidoreductase(deaminating)(flavin-containing) (periplasm) (EC 1.4.3.6), encoded by tynA [b1386].
- 2 H+ + H2O + (-)-Ureidoglycolate => CO2 + Glyoxylate + 2 Ammonium in the cytoplasm. Ureidoglycolate hydrolase (EC 3.5.3.19), encoded by allA [b0505].